C_beijerinckii_13821 (DriesClose/Validation-PaRMMoSaHN): pentose phosphate pathway (non-oxidative branch) II
Organism: an organism or community that the file does not name
18 reactions and 14 genes.

1. diphosphate:D-fructose-6-phosphate 1-phosphotransferase (rxn00551_c0), EC 2.7.1.90
   PPi + D-fructose-6-phosphate -> Phosphate + H+ + D-fructose-1,6-bisphosphate  (cytosol)
   Genes: EGBHEG_07870 or EGBHEG_08335 or EGBHEG_25865

2. D-fructose-1,6-bisphosphate D-glyceraldehyde-3-phosphate-lyase (glycerone-phosphate-forming) (rxn00786_c0), EC 4.1.2.13, 4.1.2.7
   D-fructose-1,6-bisphosphate <-> Glycerone-phosphate + Glyceraldehyde3-phosphate  (cytosol)
   Genes: EGBHEG_00765 or EGBHEG_16535

3. Sedoheptulose 1,7-bisphosphate D-glyceraldehyde-3-phosphate-lyase (rxn01334_c0), EC 4.1.2.13, 4.1.2.7
   Sedoheptulose 1,7-bisphosphate <-> Glycerone-phosphate + D-Erythrose4-phosphate  (cytosol)
   Genes: EGBHEG_00765 or EGBHEG_16535

4. D-Fructose 1-phosphate D-glyceraldehyde-3-phosphate-lyase (rxn01870_c0), EC 4.1.2.13, 4.1.2.7
   D-fructose-1-phosphate <-> Glycerone-phosphate + D-Glyceraldehyde  (cytosol)
   Genes: EGBHEG_00765 or EGBHEG_16535

5. beta-D-fructose-1,6-bisphosphate D-glyceraldehyde-3-phosphate-lyase (glycerone-phosphate-forming) (rxn15116_c0), EC 4.1.2.13, 4.1.2.7
   1,6-di-O-phosphonato-beta-D-fructofuranose <-> Glycerone-phosphate + Glyceraldehyde3-phosphate  (cytosol)
   Genes: EGBHEG_00765 or EGBHEG_16535

6. D-Fructose 6-phosphate:D-glyceraldehyde-3-phosphate glycolaldehyde transferase (rxn00785_c0), EC 2.2.1.1
   D-fructose-6-phosphate + Glyceraldehyde3-phosphate <-> D-Xylulose5-phosphate + D-Erythrose4-phosphate  (cytosol)
   Genes: EGBHEG_03105 or EGBHEG_07880 or EGBHEG_07930 or EGBHEG_09055

7. D-Ribulose-5-phosphate 3-epimerase (rxn01116_c0), EC 5.1.3.1
   D-Ribulose5-phosphate <-> D-Xylulose5-phosphate  (cytosol)
   Genes: EGBHEG_07920 or EGBHEG_09675 or EGBHEG_19430 or EGBHEG_25675

8. Sedoheptulose-7-phosphate:D-glyceraldehyde-3-phosphate glycolaldehyde transferase (rxn01200_c0), EC 2.2.1.1
   Glyceraldehyde3-phosphate + Sedoheptulose7-phosphate <-> ribose-5-phosphate + D-Xylulose5-phosphate  (cytosol)
   Genes: EGBHEG_03105 or EGBHEG_07880 or EGBHEG_07930 or EGBHEG_09055

9. D-ribose-5-phosphate aldose-ketose-isomerase (rxn00777_c0), EC 5.3.1.6
   ribose-5-phosphate <-> D-Ribulose5-phosphate  (cytosol)
   Genes: EGBHEG_03010

10. D-ribose-5-phosphate aldose-ketose-isomerase (rxn15114_c0), EC 5.3.1.6
   alpha-D-Ribose 5-phosphate <-> D-Ribulose5-phosphate  (cytosol)
   Genes: EGBHEG_03010

11. sedoheptulose-7-phosphate:D-glyceraldehyde-3-phosphate glycolaldehydetransferase (rxn04443_c0), EC 2.2.1.1
   ribose-5-phosphate + Aminofructose 6-phosphate <-> Sedoheptulose7-phosphate + Iminoerythrose 4-phosphate  (cytosol)
   Genes: EGBHEG_03105 or EGBHEG_07880 or EGBHEG_07930 or EGBHEG_09055

12. D-Sedoheptulose-7-phosphate:thiamin diphosphate glycolaldehydetransferase (rxn04678_c0), EC 2.2.1.1
   TPP + Sedoheptulose7-phosphate <-> ribose-5-phosphate + 2-(1,2-Dihydroxyethyl)-TPP  (cytosol)
   Genes: EGBHEG_03105 or EGBHEG_07880 or EGBHEG_07930 or EGBHEG_09055

13. D-xylulose-5-phosphate:thiamin diphosphate glycolaldehydetransferase (rxn04676_c0), EC 2.2.1.1
   TPP + D-Xylulose5-phosphate <-> Glyceraldehyde3-phosphate + 2-(1,2-Dihydroxyethyl)-TPP  (cytosol)
   Genes: EGBHEG_03105 or EGBHEG_07880 or EGBHEG_07930 or EGBHEG_09055

14. Sedoheptulose-7-phosphate:D-glyceraldehyde-3-phosphate glycolaldehyde transferase (rxn15228_c0), EC 2.2.1.1
   Glyceraldehyde3-phosphate + Sedoheptulose7-phosphate <-> D-Xylulose5-phosphate + alpha-D-Ribose 5-phosphate  (cytosol)
   Genes: EGBHEG_03105 or EGBHEG_07880 or EGBHEG_07930 or EGBHEG_09055

15. beta-D-Fructose 6-phosphate:D-glyceraldehyde-3-phosphate glycolaldehyde transferase (rxn15271_c0), EC 2.2.1.1
   Glyceraldehyde3-phosphate + 6-O-phosphonato-beta-D-fructofuranose <-> D-Xylulose5-phosphate + D-Erythrose4-phosphate  (cytosol)
   Genes: EGBHEG_03105 or EGBHEG_07880 or EGBHEG_07930 or EGBHEG_09055

16. sedoheptulose-7-phosphate:D-glyceraldehyde-3-phosphate glycolaldehydetransferase (rxn15630_c0), EC 2.2.1.1
   Aminofructose 6-phosphate + alpha-D-Ribose 5-phosphate <-> Sedoheptulose7-phosphate + Iminoerythrose 4-phosphate  (cytosol)
   Genes: EGBHEG_03105 or EGBHEG_07880 or EGBHEG_07930 or EGBHEG_09055

17. D-Sedoheptulose-7-phosphate:thiamin diphosphate glycolaldehydetransferase (rxn15640_c0), EC 2.2.1.1
   TPP + Sedoheptulose7-phosphate <-> 2-(1,2-Dihydroxyethyl)-TPP + alpha-D-Ribose 5-phosphate  (cytosol)
   Genes: EGBHEG_03105 or EGBHEG_07880 or EGBHEG_07930 or EGBHEG_09055

18. diphosphate:beta-D-fructose-6-phosphate 1-phosphotransferase (rxn15298_c0), EC 2.7.1.90
   PPi + 6-O-phosphonato-beta-D-fructofuranose -> Phosphate + H+ + 1,6-di-O-phosphonato-beta-D-fructofuranose  (cytosol)
   Genes: EGBHEG_07870 or EGBHEG_08335 or EGBHEG_25865